iEcun (maureencarey/paradigm): Threonine and Lysine Metabolism
Organism: an organism or community that the file does not name
3 reactions and 1 gene.
The model file names no subsystems; reactions are grouped by the subsystem or pathway that their identifiers have in BiGG, VMH, KEGG or MetaCyc, so a group may be only a fragment of its pathway.

reaction | equation | compartment | EC | gene rule | PMID
Saccharopine dehydrogenase  NADP  L glutamate forming | L 2 Aminoadipate 6 semialdehyde + L-Glutamate + H+ + NADPH => H2O + NADP+ + L Saccharopine | cytoplasm | 1.5.1.10, 1.5.1.9 | AEWR_101420 | -
Aspartate kinase | L-Aspartate + ATP => 4-Phospho-L-aspartate + ADP | cytoplasm | 2.7.2.4 | - | -
Threonine synthase | H2O + O-Phospho-L-homoserine => Phosphate + L-Threonine | cytoplasm | 4.2.3.1 | - | -